Path2Models BMID000000140347: Phenylalanine metabolism
Organism: Aggregatibacter actinomycetemcomitans ANH9381
6 reactions and 6 genes.
The model assigns no subsystems; reactions are grouped by the KEGG pathway of their KEGG reaction, so a group may be only a fragment of its pathway. Arrows are two-way because the pipeline did not curate directions.

reaction | equation | compartment | EC | gene rule | PMID
L-Phenylalanine:2-oxoglutarate aminotransferase | 2-oxoglutarate + L-phenylalanine ⇌ keto-phenylpyruvate + L-glutamate | intracellular | 2.6.1.1, 2.6.1.24, 2.6.1.42, 2.6.1.5, 2.6.1.57, 2.6.1.58, 2.6.1.60, 2.6.1.7, 2.6.1.9 | ANH9381_2171 or ANH9381_2184 or MetaCyc_GHNV_1624_MONOMER | -
L-phenylalanine:NAD+ oxidoreductase (deaminating) | H2O + NAD(+) + L-phenylalanine ⇌ H(+) + NADH(2-) + NH4(+) + keto-phenylpyruvate | intracellular | 1.4.1.20, 1.4.1.9 | ANH9381_2171 or ANH9381_2184 | -
acetaldehyde:NAD+ oxidoreductase (CoA-acetylating) | H(+) + NADH(2-) + acetyl-CoA(4-) ⇌ CoA + acetaldehyde + NAD(+) | intracellular | 1.2.1.10 | ANH9381_2191 or MetaCyc_GHNV_2098_MONOMER | -
Phenylethylalcohol:NAD+ oxidoreductase | H(+) + NADH(2-) + phenylacetaldehyde ⇌ 2-phenylethanol + NAD(+) | intracellular | 1.1.1.1, 1.1.1.90 | MetaCyc_GHNV_1095_MONOMER or MetaCyc_GHNV_2098_MONOMER | -
L-Phenylalanine:oxygen oxidoreductase (deaminating) | H2O + dioxygen + L-phenylalanine ⇌ NH4(+) + keto-phenylpyruvate + hydrogen peroxide | intracellular | 1.4.3.2 | ANH9381_2171 or ANH9381_2184 | -
L-phenylalanine:pyruvate aminotransferase | pyruvate + L-phenylalanine ⇌ keto-phenylpyruvate + L-alanine zwitterion | intracellular | 2.6.1.58 | ANH9381_2171 or ANH9381_2184 | -

Genes: ANH9381_2191, MetaCyc_GHNV_2098_MONOMER, ANH9381_2171, ANH9381_2184, MetaCyc_GHNV_1624_MONOMER, MetaCyc_GHNV_1095_MONOMER